Vitamin B6 metabolism in Brevibacillus agri 5 2
Subsystem of AGORA2 Brevibacillus agri 5 2, a genome-scale metabolic model of Brevibacillus agri 5 2, version 2.01. It holds 8 reactions and 7 genes.

- H2O + O-Phospho-4-hydroxy-L-threonine -> 4-Hydroxy-L-threonine + phosphate in the cytosol. 4-Hydroxy-L-threonine synthase (EC 4.2.3.1), encoded by g.240096.CDS.3413. MetaNetX MNXR239.
- D-Erythrose 4-phosphate + H2O + NAD+ <-> 4-Phospho-D-erythronate + 2 H+ + NADH in the cytosol. Erythrose 4-phosphate dehydrogenase (EC 1.2.1.72), encoded by g.240096.CDS.5099 or g.240096.CDS.3389. MetaNetX MNXR1822.
- Glyceraldehyde 3-phosphate + L-glutamine + D-ribulose 5-phosphate(2-) -> L-glutamate + 3 H2O + H+ + phosphate + Pyridoxal 5-phosphate in the cytosol. Pyridoxine biosynthesis glutamine amidotransferase (EC 2.4.2.-), encoded by g.240096.CDS.1797 or g.240096.CDS.1675. MetaNetX MNXR79873.
- ATP + Pyridoxamine -> ADP + H+ + Pyridoxamine 5-phosphate in the cytosol. Pyridoxamine Kinase (EC 2.7.1.35), encoded by g.240096.CDS.3879. Rhea 25107; KEGG R02493; MetaNetX MNXR103357.
- H2O + O2 + Pyridoxamine 5-phosphate -> Hydrogen peroxide + Ammonium + Pyridoxal 5-phosphate in the cytosol. Pyridoxamine 5-Phosphate Oxidase (EC 1.4.3.5), encoded by g.240096.CDS.699. MetaNetX MNXR84084.
- ATP + Pyridoxal -> ADP + H+ + Pyridoxal 5-phosphate in the cytosol. Pyridoxal Kinase (EC 2.7.1.35), encoded by g.240096.CDS.3879. Rhea 10227; KEGG R00174; MetaNetX MNXR103361.
- ATP + Pyridoxine -> ADP + H+ + Pyridoxine 5-phosphate in the cytosol. Pyridoxine Kinase (EC 2.7.1.35), encoded by g.240096.CDS.3879. Rhea 25111; KEGG R01909; MetaNetX MNXR103362.
- O2 + Pyridoxine 5-phosphate -> Hydrogen peroxide + Pyridoxal 5-phosphate in the cytosol. Pyridoxine 5-Phosphate Oxidase (EC 1.4.3.5), encoded by g.240096.CDS.699. MetaNetX MNXR4138.